One subsystem of PlantCoreMetabolism v1.3.0 (ljs1002/Cannell-et-al-Marchantia-carbon-conversion-efficiency), a genome-scale metabolic model of an organism or community that the file does not name: 23 reactions.

reaction | equation | compartment | EC | gene rule | PMID
F16ALDOLASE-RXN:Fructose-bisphosphate aldolase | FRUCTOSE-16-DIPHOSPHATE <=> Glyceraldehyde3-phosphate + DIHYDROXY-ACETONE-PHOSPHATE | plastid | 4.1.2.13 | - | -
GAPOXNPHOSPHN-RXN:Glyceraldehyde 3-phosphate dehydrogenase (phosphorylating) | NAD + Pi + Glyceraldehyde3-phosphate <=> 1,3-Bisphospho-D-glycerate + H+ + NADH | plastid | 1.2.1.12 | - | -
PHOSGLYPHOS-RXN:Phosphoglycerate kinase | 0.9 ATP + 0.1 aATP + 3-Phosphoglycerate + 0.1 H+ <=> 0.8 ADP + 0.2 aADP + 1,3-Bisphospho-D-glycerate | plastid | 2.7.2.3 | - | -
F16ALDOLASE-RXN:Fructose-bisphosphate aldolase | FRUCTOSE-16-DIPHOSPHATE <=> Glyceraldehyde3-phosphate + DIHYDROXY-ACETONE-PHOSPHATE | cytoplasm | 4.1.2.13 | - | -
GAPOXNPHOSPHN-RXN:Glyceraldehyde 3-phosphate dehydrogenase (phosphorylating) | Glyceraldehyde3-phosphate + 0.3 aPi + 0.7 Pi + NAD <=> 1.3 H+ + NADH + 1,3-Bisphospho-D-glycerate | cytoplasm | 1.2.1.12 | - | -
PHOSGLYPHOS-RXN:Phosphoglycerate kinase | 0.35 aATP + 0.15 H+ + 3-Phosphoglycerate + 0.65 ATP <=> 0.5 ADP + 0.5 aADP + 1,3-Bisphospho-D-glycerate | cytoplasm | 2.7.2.3 | - | -
3PGAREARR-RXN:Phosphoglycerate mutase | 3-Phosphoglycerate <=> 2-PG | plastid | 5.4.2.1 | - | -
2PGADEHYDRAT-RXN:Phosphopyruvate hydratase | 2-PG <=> PHOSPHO-ENOL-PYRUVATE + H2O | plastid | 4.2.1.11 | - | -
F16BDEPHOS-RXN:Fructose-bisphosphatase | 0.3 H+ + H2O + FRUCTOSE-16-DIPHOSPHATE => FRUCTOSE-6P + 0.7 Pi + 0.3 aPi | cytoplasm | 3.1.3.11 | - | -
PGLUCISOM-RXN:Glucose-6-phosphate isomerase | GLC-6-P <=> FRUCTOSE-6P | cytoplasm | 5.3.1.9 | - | -
F16BDEPHOS-RXN:Fructose-bisphosphatase | H2O + FRUCTOSE-16-DIPHOSPHATE => Pi + FRUCTOSE-6P | plastid | 3.1.3.11 | - | -
PGLUCISOM-RXN:Glucose-6-phosphate isomerase | GLC-6-P <=> FRUCTOSE-6P | plastid | 5.3.1.9 | - | -
3PGAREARR-RXN:Phosphoglycerate mutase | 3-Phosphoglycerate <=> 2-PG | cytoplasm | 5.4.2.1 | - | -
2PGADEHYDRAT-RXN:Phosphopyruvate hydratase | 2-PG <=> PHOSPHO-ENOL-PYRUVATE + H2O | cytoplasm | 4.2.1.11 | - | -
PEPCARBOX-RXN:Phosphoenolpyruvate carboxylase | PHOSPHO-ENOL-PYRUVATE + 0.3 H+ + H2CO3 => 0.7 Pi + 0.3 aPi + OXALACETIC_ACID | cytoplasm | 4.1.1.31 | - | -
PEPCARBOXYKIN-RXN:Phosphoenolpyruvate carboxykinase (ATP) | 0.65 ATP + 0.35 aATP + OXALACETIC_ACID + 0.15 H+ => PHOSPHO-ENOL-PYRUVATE + 0.5 ADP + CARBON-DIOXIDE + 0.5 aADP | cytoplasm | 4.1.1.49 | - | -
MALATE-DEH-RXN:Malate dehydrogenase | L-Malate + NAD <=> NADH + OXALACETIC_ACID + H+ | cytoplasm | 1.1.1.37 | - | -
MALIC-NADP-RXN:Malate dehydrogenase (oxaloacetate decarboxylating) (NADP+) | L-Malate + NADP => CARBON-DIOXIDE + NADPH + Pyruvate | plastid | 1.1.1.40 | - | -
MALIC-NADP-RXN:Malate dehydrogenase (oxaloacetate decarboxylating) (NADP+) | NADP + L-Malate => NADPH + Pyruvate + CARBON-DIOXIDE | cytoplasm | 1.1.1.40 | - | -
MALATE-DEH-RXN:Malate dehydrogenase | L-Malate + NAD <=> H+ + OXALACETIC_ACID + NADH | plastid | 1.1.1.37 | - | -
MALATE-DEH-RXN:Malate dehydrogenase | L-Malate + NAD <=> NADH + OXALACETIC_ACID + H+ | mitochondrion | 1.1.1.37 | - | -
MALATE-DEH-RXN:Malate dehydrogenase | L-Malate + NAD <=> H+ + NADH + OXALACETIC_ACID | peroxisome | 1.1.1.37 | - | -
MALIC-NAD-RXN:Malate dehydrogenase (oxaloacetate decarboxylating) | L-Malate + NAD => NADH + Pyruvate + CARBON-DIOXIDE | mitochondrion | 1.1.1.38 | - | -

Subsystem: gluconeogenesis